Cardiolipin Biosynthesis CL(22:5(4Z,7Z,10Z,13Z,16Z)/18:0/22:5(4Z,7Z,10Z,13Z,16Z)/16:1(9Z)) (SMP0080065, PW081081)

Organism: Bos taurus
Category: Metabolic

Summary
Cardiolipin (CL) is an important component of the inner mitochondrial membrane where it constitutes about 20% of the total lipid composition. It is essential for the optimal function of numerous enzymes that are involved in mitochondrial energy metabolism. (Wikipedia) Cardiolipin biosynthesis occurs mainly in the mitochondria, but there also exists an alternative synthesis route for CDP-diacylglycerol that takes place in the endoplasmic reticulum. This second route may supplement this pathway. All membrane-localized enzymes are coloured dark green in the image. First, dihydroxyacetone phosphate (or glycerone phosphate) from glycolysis is used by the cytosolic enzyme glycerol-3-phosphate dehydrogenase [NAD(+)] to synthesize sn-glycerol 3-phosphate. Second, the mitochondrial outer membrane enzyme glycerol-3-phosphate acyltransferase esterifies an acyl-group to the sn-1 position of sn-glycerol 3-phosphate to form 1-acyl-sn-glycerol 3-phosphate (lysophosphatidic acid or LPA). Third, the enzyme 1-acyl-sn-glycerol-3-phosphate acyltransferase converts LPA into phosphatidic acid (PA or 1,2-diacyl-sn-glycerol 3-phosphate) by esterifying an acyl-group to the sn-2 position of the glycerol backbone. PA is then transferred to the inner mitochondrial membrane to continue cardiolipin synthesis. Fourth, magnesium-dependent phosphatidate cytidylyltransferase catalyzes the conversion of PA into CDP-diacylglycerol. Fifth, CDP-diacylglycerol--glycerol-3-phosphate 3-phosphatidyltransferase synthesizes phosphatidylglycerophosphate (PGP). Sixth, phosphatidylglycerophosphatase and protein-tyrosine phosphatase dephosphorylates PGP to form phosphatidylglycerol (PG). Last, cardiolipin synthase catalyzes the synthesis of cardiolipin by transferring a phosphatidyl group from a second CDP-diacylglycerol to PG. It requires a divalent metal cation cofactor.

Proteins
Glycerol-3-phosphate dehydrogenase [NAD(+)], cytoplasmic (GPD1, Q5EA88); Phosphatidate cytidylyltransferase 2 (CDS2, A0JNC1); Dihydroxyacetone phosphate acyltransferase (GNPAT, A4IF87); CDP-diacylglycerol--glycerol-3-phosphate 3-phosphatidyltransferase, mitochondrial (PGS1, Q2KJ28); CRLS1 protein (CRLS1, A5PJS7); Protein tyrosine phosphatase, mitochondrial 1 (PTPMT1, Q2NKZ7); 1-acyl-sn-glycerol-3-phosphate acyltransferase delta (AGPAT4, Q5E9R2)

Metabolites
CDP-DG(22:5(4Z,7Z,10Z,13Z,16Z)/16:1(9Z)); CDP-DG(22:5(4Z,7Z,10Z,13Z,16Z)/18:0); CL(22:5(4Z,7Z,10Z,13Z,16Z)/18:0/22:5(4Z,7Z,10Z,13Z,16Z)/16:1(9Z)); Coenzyme A; Cytidine monophosphate; Cytidine triphosphate; Dihydroxyacetone phosphate; Glycerol 3-phosphate; Hydrogen Ion; LPA(22:5(4Z,7Z,10Z,13Z,16Z)/0:0); NAD; NADH; Osbondoyl-CoA; PA(22:5(4Z,7Z,10Z,13Z,16Z)/18:0); PG(22:5(4Z,7Z,10Z,13Z,16Z)/18:0); PGP(22:5(4Z,7Z,10Z,13Z,16Z)/18:0); Phosphate; Pyrophosphate; Stearoyl-CoA; Water

Reactions and transport
1. NADH + Dihydroxyacetone phosphate + Hydrogen Ion => NAD + Glycerol 3-phosphate; catalyst: Glycerol-3-phosphate dehydrogenase [NAD(+)], cytoplasmic (GPD1)
2. Osbondoyl-CoA + Glycerol 3-phosphate => Coenzyme A + LPA(22:5(4Z,7Z,10Z,13Z,16Z)/0:0); catalyst: Dihydroxyacetone phosphate acyltransferase (GNPAT)
3. Stearoyl-CoA + LPA(22:5(4Z,7Z,10Z,13Z,16Z)/0:0) => Coenzyme A + PA(22:5(4Z,7Z,10Z,13Z,16Z)/18:0); catalyst: 1-acyl-sn-glycerol-3-phosphate acyltransferase delta (AGPAT4)
4. Transport: PA(22:5(4Z,7Z,10Z,13Z,16Z)/18:0) [Mitochondrial Outer Membrane] => PA(22:5(4Z,7Z,10Z,13Z,16Z)/18:0) [Mitochondrial Inner Membrane]
5. Cytidine triphosphate + PA(22:5(4Z,7Z,10Z,13Z,16Z)/18:0) => CDP-DG(22:5(4Z,7Z,10Z,13Z,16Z)/18:0) + Pyrophosphate; catalyst: Phosphatidate cytidylyltransferase 2 (CDS2); EC 2.7.7.41
6. CDP-DG(22:5(4Z,7Z,10Z,13Z,16Z)/18:0) + Glycerol 3-phosphate => Cytidine monophosphate + PGP(22:5(4Z,7Z,10Z,13Z,16Z)/18:0); catalyst: CDP-diacylglycerol--glycerol-3-phosphate 3-phosphatidyltransferase, mitochondrial (PGS1); EC 2.7.8.5
7. PGP(22:5(4Z,7Z,10Z,13Z,16Z)/18:0) + Water => PG(22:5(4Z,7Z,10Z,13Z,16Z)/18:0) + Phosphate; catalyst: Protein tyrosine phosphatase, mitochondrial 1 (PTPMT1)
8. CDP-DG(22:5(4Z,7Z,10Z,13Z,16Z)/16:1(9Z)) + PG(22:5(4Z,7Z,10Z,13Z,16Z)/18:0) => Cytidine monophosphate + CL(22:5(4Z,7Z,10Z,13Z,16Z)/18:0/22:5(4Z,7Z,10Z,13Z,16Z)/16:1(9Z)); catalyst: CRLS1 protein (CRLS1)

Linked pathways
Glycolysis via Dihydroxyacetone phosphate